Path2Models BMID000000140572: Peptidoglycan biosynthesis
Organism: Dehalogenimonas lykanthroporepellens (strain ATCC BAA-1523 / JCM 15061 / BL-DC-9)
1 reaction and 4 genes.
The model assigns no subsystems; reactions are grouped by the KEGG pathway of their KEGG reaction, so a group may be only a fragment of its pathway. Arrows are two-way because the pipeline did not curate directions.

- H(+) + D-alanyl-D-alanine + ADP + phosphate <-> 2 D-alanine zwitterion + ATP in the intracellular. D-alanine:D-alanine ligase (ADP-forming) (EC 6.3.2.4), encoded by Dehly_0995 or Dehly_0996 or MetaCyc_GH8P_1030_MONOMER or MetaCyc_GH8P_1031_MONOMER.

Genes: Dehly_0995, Dehly_0996, MetaCyc_GH8P_1030_MONOMER, MetaCyc_GH8P_1031_MONOMER